One subsystem of blankName (bsc-life/mteapy), a genome-scale metabolic model of Homo sapiens: 17 reactions and 21 genes.

1. spermidine:oxygen oxidoreductase (spermidine-forming), EC 1.5.3.17
   H2O + O2 + spermine → 3-amino-propanal + H2O2 + spermidine  (cytosol)
   Genes: SMOX
   Rhea 25804; KEGG R09076

2. MAR04079, EC 1.2.1.3
   3-amino-propanal + H2O + NADP+ → beta-alanine + 2 H+ + NADPH  (cytosol)
   Genes: ALDH3A2 or ALDH2 or ALDH1B1 or ALDH9A1 or ALDH7A1

3. L-histidine:beta-alanine ligase (ADP-forming), EC 6.3.2.11
   ATP + beta-alanine + histidine → AMP + carnosine + H+ + PPi  (cytosol)
   Genes: CARNS1
   Evidence: PMID 448355, 487087
   Rhea 19297; KEGG R01164; MetaNetX MNXR105319, MNXR106848

4. Nalpha-(beta-alanyl)-L-histidine hydrolase, EC 3.4.13.3, 3.4.13.20
   carnosine + H2O → beta-alanine + histidine  (cytosol)
   Genes: CNDP2 or CNDP1
   Evidence: PMID 2334521, 4026801
   Rhea 59360; KEGG R01166; MetaNetX MNXR100638, MNXR106849

5. MAR07993, EC 1.2.1.3
   3-amino-propanal + H2O + NAD+ → beta-alanine + 2 H+ + NADH  (cytosol)
   Genes: ALDH3A2 or ALDH2 or ALDH1B1 or ALDH9A1 or ALDH7A1
   MetaNetX MNXR95891

6. spermidine:(acceptor) oxidoreductase
   H2O + O2 + spermidine → 1,3-diaminopropane + 4-aminobutanal + H2O2  (cytosol)
   Rhea 25820; KEGG R01914; MetaNetX MNXR104481

7. MAR07992, EC 1.4.3.6, 1.4.3.21, 1.4.3.22
   1,3-diaminopropane + H2O + O2 → 3-amino-propanal + H+ + H2O2 + NH3  (cytosol)
   Genes: AOC1 or AOC3 or AOC2
   MetaNetX MNXR94687

8. 1, 3-Diaminopropane:Oxygen Oxidoreductase (Deaminating), EC 1.4.3.6
   1,3-diaminopropane + H2O + O2 → 3-amino-propanal + H2O2 + NH4+  (cytosol)
   Genes: AOC1 or AOC3 or AOC2
   Evidence: PMID 15035803, 8920635, 9653080
   MetaNetX MNXR94687

9. 4-aminobutanal:NAD+ 1-oxidoreductase, EC 1.2.1.19
   4-aminobutanal + H2O + NAD+ → 4-aminobutyrate + 2 H+ + NADH  (cytosol)
   Genes: ALDH9A1
   Rhea 19105; KEGG R02549; MetaNetX MNXR95191

10. L-aspartate 1-carboxy-lyase (beta-alanine-forming), EC 4.1.1.11, 4.1.1.15
   aspartate + H+ → beta-alanine + CO2  (cytosol)
   Genes: GAD1 or GAD2
   Evidence: PMID 10411630, 12887686, 1516767, 2878977, 6387051, 6707648
   Rhea 19497; KEGG R00489; MetaNetX MNXR96077

11. beta-alanine:2-oxoglutarate aminotransferase, EC 2.6.1.55, 2.6.1.19
   3-oxopropanoate + glutamate ⇌ AKG + beta-alanine  (mitochondria)
   Genes: ABAT
   Evidence: PMID 10447691, 23842, 3113494, 3132542, 4154214, 4719123, 7851425
   Rhea 30699; KEGG R00908; MetaNetX MNXR95862

12. 3-ureidopropanoate amidohydrolase, EC 3.5.1.6
   3-ureidopropionate + H+ + H2O → beta-alanine + CO2 + NH3  (cytosol)
   Genes: UPB1
   Evidence: PMID 10542323, 15638804, 3678231
   Rhea 11184; KEGG R00905; MetaNetX MNXR96347

13. 4-aminobutanal:NAD+ 1-oxidoreductase, EC 1.2.1.3, 1.2.1.19
   4-aminobutanal + H2O + NAD+ → 4-aminobutyrate + 2 H+ + NADH  (mitochondria)
   Genes: ALDH3A2 or ALDH2 or ALDH1B1 or ALDH9A1 or ALDH7A1
   Evidence: PMID 2925663, 8155713, 8269919, 8786138, 9417993
   Rhea 19105; KEGG R02549; MetaNetX MNXR95191

14. 3-Hydroxypropionyl-CoA hydro-lyase, EC 4.2.1.17
   acrylyl-CoA + H2O ⇌ 3-hydroxypropionyl-CoA  (mitochondria)
   Genes: HADHA and EHHADH and ECHS1
   Evidence: PMID 10671535
   Rhea 26518; KEGG R03045; MetaNetX MNXR100691

15. 3-Hydroxyisobutyryl-Coenzyme A Hydrolase, EC 3.1.2.4
   H2O + 3-hydroxypropionyl-CoA → CoA + H+ + hydracrylate  (cytosol)
   Genes: HIBCH
   Evidence: PMID 8824301
   MetaNetX MNXR94900

16. Beta-Aminopropion Aldehyde:NAD+ Oxidoreductase, Mitochondrial, EC 1.5.1.12
   H2O + NAD+ + 3-amino-propanal → beta-alanine + 2 H+ + NADH  (mitochondria)
   Genes: ALDH2 or ALDH1B1 or ALDH4A1
   MetaNetX MNXR95891

17. Propenoyl Coenzyme A Hydrolase, Peroxisomal, EC 4.2.1.17
   H2O + acrylyl-CoA → 3-hydroxypropionyl-CoA  (peroxisome)
   Genes: EHHADH
   Evidence: PMID 8188243
   MetaNetX MNXR100691

Genes: SMOX, ALDH3A2, ALDH2, ALDH1B1, ALDH9A1, ALDH7A1, GAD1, GAD2, ABAT, UPB1, CARNS1, CNDP2, CNDP1, HADHA, EHHADH, ECHS1, AOC1, AOC3, AOC2, HIBCH, ALDH4A1

Subsystem: Beta-alanine metabolism